Sporosarcina_sp_MAG_02_testmultiplegenomes (TheMEMOLab/SalmonMicrobialGenomeAtlas_SMGA): molybdenum cofactor biosynthesis
Organism: an organism or community that the file does not name
5 reactions and 5 genes.
The model file names no subsystems; reactions are grouped by the subsystem or pathway that their identifiers have in BiGG, VMH, KEGG or MetaCyc, so a group may be only a fragment of its pathway.

1. adenylyl molybdopterin molybdate molybdate transferase AMP forming, EC 2.10.1.1
   H+ + Molybdate + 5'-O-{[({[(5aR,8R,9aR)-2-amino-4-oxo-6-sulfanyl-7-sulfido-3,5,5a,8,9a,10-hexahydro-4H-pyrano[3,2-g]pteridin-8-yl]methoxy}phosphinato)oxy]phosphinato}adenosine -> H2O + AMP + Mo-molybdopterin  (cytosol)
   Genes: Sporosarcina_sp._MAG_02__testmultiplegenomes.RAST.CDS.1723

2. adenylyltransferase and sulfurtransferase MOCS3, EC 2.7.7.80
   Diphosphate + Carboxyadenylated-MPT-synthases -> ATP + cpd27484  (cytosol)
   Genes: Sporosarcina_sp._MAG_02__testmultiplegenomes.RAST.CDS.1726

3. thiocarboxylated molybdopterin synthase cyclic pyranopterin monophosphate sulfurtransferase, EC 2.8.1.12
   2 cpd27484 + M02488 -> H2O + 8-amino-2,12,12-trihydroxy-4,4a,5a,6,9,10,11,11a,12,12a-decahydro-[1,3,2]dioxaphosphinino[4',5':5,6]pyrano[3,2-g]pteridine 2-oxide + 2 Thiocarboxylated-MPT-synthases  (cytosol)
   Genes: Sporosarcina_sp._MAG_02__testmultiplegenomes.RAST.CDS.1721

4. R_rxn45996, EC 4.6.1.17
   H2O + (8S)-3',8-cyclo-7,8-dihydroguanosine 5'-triphosphate <-> Diphosphate + 8-amino-2,12,12-trihydroxy-4,4a,5a,6,9,10,11,11a,12,12a-decahydro-[1,3,2]dioxaphosphinino[4',5':5,6]pyrano[3,2-g]pteridine 2-oxide  (cytosol)
   Genes: Sporosarcina_sp._MAG_02__testmultiplegenomes.RAST.CDS.1724

5. R_rxn45425, EC 4.1.99.22
   S-Adenosyl-L-methionine + GTP + A(H2) <-> H+ + L-Methionine + 5'-Deoxyadenosine + an oxidized electron carrier + (8S)-3',8-cyclo-7,8-dihydroguanosine 5'-triphosphate  (cytosol)
   Genes: Sporosarcina_sp._MAG_02__testmultiplegenomes.RAST.CDS.1718

Genes: Sporosarcina_sp._MAG_02__testmultiplegenomes.RAST.CDS.1723, Sporosarcina_sp._MAG_02__testmultiplegenomes.RAST.CDS.1726, Sporosarcina_sp._MAG_02__testmultiplegenomes.RAST.CDS.1721, Sporosarcina_sp._MAG_02__testmultiplegenomes.RAST.CDS.1718, Sporosarcina_sp._MAG_02__testmultiplegenomes.RAST.CDS.1724